A KEGG organism pathway
Organism: Hirschia baltica (Prokaryotes > Bacteria > Alphaproteobacteria > Hirschia) (part 2 of 2)
Projected from a reference pathway through KEGG orthologs, so not all of it need apply to this organism.

Further reactions
  Pyruvate <=> Acetyl-CoA. Pyruvate + CoA + NAD+ <=> Acetyl-CoA + CO2 + NADH + H+ (R00209, EC 1.2.1.104). Catalysed by pyruvate dehydrogenase E1 component subunit alpha: Hbal_1688; pyruvate dehydrogenase E1 component subunit beta: Hbal_1687; dihydrolipoyl dehydrogenase: Hbal_1617, Hbal_1685, Hbal_2239; pyruvate dehydrogenase E2 component (dihydrolipoyllysine-residue acetyltransferase): Hbal_1686.
  Pyruvate + Succinate semialdehyde <=> 2,4-Dihydroxyhept-2-enedioate. Succinate semialdehyde + Pyruvate <=> 2,4-Dihydroxyhept-2-enedioate (R01647, EC 4.1.2.52). Catalysed by 4-hydroxy-2-oxoheptanedioate aldolase: Hbal_2609.
  Succinate semialdehyde <=> Succinate. Succinate semialdehyde + NAD+ + H2O <=> Succinate + NADH + H+ (R00713, EC 1.2.1.16). Catalysed by succinate-semialdehyde dehydrogenase / glutarate-semialdehyde dehydrogenase: Hbal_0178, Hbal_2520, Hbal_2632.
  Succinate semialdehyde <=> Succinate. Succinate semialdehyde + NADP+ + H2O <=> Succinate + NADPH + H+ (R00714, EC 1.2.1.16, 1.2.1.79). Catalysed by succinate-semialdehyde dehydrogenase / glutarate-semialdehyde dehydrogenase: Hbal_0178, Hbal_2520, Hbal_2632.
  (S)-3-Hydroxybutanoyl-CoA <=> Acetoacetyl-CoA. (S)-3-Hydroxybutanoyl-CoA + NADP+ <=> Acetoacetyl-CoA + NADPH + H+ (R01976, EC 1.1.1.157). Catalysed by 3-hydroxybutyryl-CoA dehydrogenase: Hbal_0242.
  Adipate semialdehyde <=> Adipate. Adipate semialdehyde + NADP+ + H2O <=> Adipate + NADPH + H+ (R05099, EC 1.2.1.4). Catalysed by NADP-dependent aldehyde dehydrogenase: Hbal_2501.
  L-Glutamate <=> L-Glutamine. 2 L-Glutamate + NADP+ <=> L-Glutamine + 2-Oxoglutarate + NADPH + H+ (R00114, EC 1.4.1.13). Catalysed by glutamate synthase (NADPH) large chain: Hbal_0205; glutamate synthase (NADPH) small chain: Hbal_0206.
  L-Glutamate <=> 2-Oxoglutarate. L-Glutamate + NAD+ + H2O <=> 2-Oxoglutarate + Ammonia + NADH + H+ (R00243, EC 1.4.1.2). Catalysed by glutamate dehydrogenase: Hbal_2433.
  2-Oxoglutarate <=> Succinyl-CoA. 2-Oxoglutarate + CoA + NAD+ <=> Succinyl-CoA + CO2 + NADH + H+ (R08549, EC 1.2.1.105). Catalysed by 2-oxoglutarate dehydrogenase E1 component: Hbal_2245; dihydrolipoyl dehydrogenase: Hbal_1617, Hbal_1685, Hbal_2239; 2-oxoglutarate dehydrogenase E2 component (dihydrolipoamide succinyltransferase): Hbal_2244.
  L-Glutamate <=> L-Glutamyl-tRNA(Glu). tRNA(Glu) + L-Glutamate + ATP <=> L-Glutamyl-tRNA(Glu) + Diphosphate + AMP (R05578, EC 6.1.1.17). Catalysed by glutamyl-tRNA synthetase: Hbal_1702, Hbal_1889.
  5-Aminolevulinate <=> Porphobilinogen. 2 5-Aminolevulinate <=> Porphobilinogen + 2 H2O (R00036, EC 4.2.1.24). Catalysed by porphobilinogen synthase: Hbal_1365.
  Porphobilinogen <=> Hydroxymethylbilane. 4 Porphobilinogen + H2O <=> Hydroxymethylbilane + 4 Ammonia (R00084, EC 2.5.1.61). Catalysed by hydroxymethylbilane synthase: Hbal_0073.
  Hydroxymethylbilane <=> Uroporphyrinogen III. Hydroxymethylbilane <=> Uroporphyrinogen III + H2O (R03165, EC 4.2.1.75). Catalysed by uroporphyrinogen-III synthase: Hbal_0072.
  Uroporphyrinogen III <=> Precorrin 2. 2 S-Adenosyl-L-methionine + Uroporphyrinogen III <=> 2 S-Adenosyl-L-homocysteine + Precorrin 2 (R03194, EC 2.1.1.107). Catalysed by uroporphyrin-III C-methyltransferase: Hbal_0501, Hbal_2778.
  3-Phospho-D-glycerate <=> 3-Phosphonooxypyruvate. 3-Phospho-D-glycerate + NAD+ <=> 3-Phosphonooxypyruvate + NADH + H+ (R01513, EC 1.1.1.95). Catalysed by D-3-phosphoglycerate dehydrogenase / 2-oxoglutarate reductase: Hbal_2411.
  D-Ribose 5-phosphate <=> 5-Phospho-alpha-D-ribose 1-diphosphate. ATP + D-Ribose 5-phosphate <=> AMP + 5-Phospho-alpha-D-ribose 1-diphosphate (R01049, EC 2.7.6.1). Catalysed by ribose-phosphate pyrophosphokinase: Hbal_0765.
  L-Serine <=> O-Acetyl-L-serine. L-Serine + Acetyl-CoA <=> O-Acetyl-L-serine + CoA (R00586, EC 2.3.1.30). Catalysed by serine O-acetyltransferase: Hbal_0638.
  Hydrogen sulfide + O-Acetyl-L-serine <=> Acetate + L-Cysteine. O-Acetyl-L-serine + Hydrogen sulfide <=> L-Cysteine + Acetate (R00897, EC 2.5.1.47). Catalysed by cysteine synthase: Hbal_0345, Hbal_1341, Hbal_2630.
  L-Serine <=> 5,10-Methylenetetrahydromethanopterin. L-Serine + 5,6,7,8-Tetrahydromethanopterin <=> 5,10-Methylenetetrahydromethanopterin + Glycine + H2O (R09099, EC 2.1.2.1). Catalysed by glycine hydroxymethyltransferase: Hbal_1373.
  2-Phospho-D-glycerate <=> 3-Phospho-D-glycerate (R01518, EC 5.4.2.11). Catalysed by 2,3-bisphosphoglycerate-dependent phosphoglycerate mutase: Hbal_0047.
  alpha-D-Glucose 6-phosphate <=> beta-D-Fructose 6-phosphate (R02740, EC 5.3.1.9). Catalysed by glucose-6-phosphate isomerase: Hbal_2121.
  4-Maleylacetoacetate <=> 4-Fumarylacetoacetate (R03181, EC 5.2.1.2). Catalysed by maleylacetoacetate isomerase: Hbal_2638, Hbal_2662.
  2,5-Dihydroxybenzoate <=> Maleylpyruvate. 2,5-Dihydroxybenzoate + Oxygen <=> Maleylpyruvate (R02656, EC 1.13.11.4). Catalysed by gentisate 1,2-dioxygenase: Hbal_2640.
  3-Fumarylpyruvate <=> Fumarate + Pyruvate. 3-Fumarylpyruvate + H2O <=> Fumarate + Pyruvate (R01085, EC 3.7.1.20). Catalysed by fumarylpyruvate hydrolase: Hbal_2639.
  3,4-Dihydroxybenzoate <=> 4-Carboxy-2-hydroxymuconate semialdehyde. 3,4-Dihydroxybenzoate + Oxygen <=> 4-Carboxy-2-hydroxymuconate semialdehyde (R01632, EC 1.13.11.8). Catalysed by protocatechuate 4,5-dioxygenase, alpha chain: Hbal_2593; protocatechuate 4,5-dioxygenase, beta chain: Hbal_2592.
  Methylamine <=> Formaldehyde. Methylamine + H2O + 2 Amicyanin <=> Formaldehyde + Ammonia + 2 Reduced amicyanin + 2 H+ (R00606, EC 1.4.9.1). Catalysed by methylamine dehydrogenase light chain: Hbal_2737; methylamine dehydrogenase heavy chain: Hbal_2741.
  S-(Hydroxymethyl)glutathione <=> S-Formylglutathione. S-(Hydroxymethyl)glutathione + NAD+ <=> S-Formylglutathione + NADH + H+ (R06983, EC 1.1.1.284). Catalysed by S-(hydroxymethyl)glutathione dehydrogenase / alcohol dehydrogenase: Hbal_2865.
  S-Formylglutathione <=> Formate. S-Formylglutathione + H2O <=> Formate + Glutathione (R00527, EC 3.1.2.12). Catalysed by S-formylglutathione hydrolase: Hbal_2867.
  D-Gluconic acid <=> 6-Phospho-D-gluconate. ATP + D-Gluconic acid <=> ADP + 6-Phospho-D-gluconate (R01737, EC 2.7.1.12). Catalysed by gluconokinase: Hbal_2711.
  2-Dehydro-3-deoxy-D-gluconate <=> (4S)-4,6-Dihydroxy-2,5-dioxohexanoate. 2-Dehydro-3-deoxy-D-gluconate + NAD+ <=> (4S)-4,6-Dihydroxy-2,5-dioxohexanoate + NADH + H+ (R01542, EC 1.1.1.127). Catalysed by 2-dehydro-3-deoxy-D-gluconate 5-dehydrogenase: Hbal_2815.
  L-Aspartate 4-semialdehyde <=> (2S,4S)-4-Hydroxy-2,3,4,5-tetrahydrodipicolinate. L-Aspartate 4-semialdehyde + Pyruvate <=> (2S,4S)-4-Hydroxy-2,3,4,5-tetrahydrodipicolinate + H2O (R10147, EC 4.3.3.7). Catalysed by 4-hydroxy-tetrahydrodipicolinate synthase: Hbal_1744.
  Pimeloyl-CoA <=> 6-Carboxyhex-2-enoyl-CoA. Pimeloyl-CoA + NAD+ <=> 6-Carboxyhex-2-enoyl-CoA + NADH + H+ (R05311, EC 1.3.1.62). Catalysed by pimeloyl-CoA dehydrogenase large subunit: Hbal_2839; pimeloyl-CoA dehydrogenase small subunit: Hbal_2838.
  3-Hydroxypimeloyl-CoA <=> 3-Oxopimeloyl-CoA. 3-Hydroxypimeloyl-CoA + NAD+ <=> 3-Oxopimeloyl-CoA + NADH + H+ (R05305, EC 1.1.1.35). Catalysed by 3-hydroxyacyl-CoA dehydrogenase / enoyl-CoA hydratase / 3-hydroxybutyryl-CoA epimerase: Hbal_0931.
  3-Oxopimeloyl-CoA <=> Glutaryl-CoA. 3-Oxopimeloyl-CoA + CoA <=> Glutaryl-CoA + Acetyl-CoA (R05586, EC 2.3.1.16). Catalysed by acetyl-CoA acyltransferase: Hbal_2835.
  Urea <=> HCO3- + Ammonia. Urea + 2 H2O <=> HCO3- + 2 Ammonia (R13420, EC 3.5.1.5). Catalysed by urease subunit alpha: Hbal_2730; urease subunit beta: Hbal_2731; urease subunit gamma: Hbal_2733.
  Ammonia <=> L-Glutamine. ATP + L-Glutamate + Ammonia <=> ADP + Orthophosphate + L-Glutamine (R00253, EC 6.3.1.2). Catalysed by glutamine synthetase: Hbal_1806.
  3'-Phosphoadenylyl sulfate <=> Adenylyl sulfate. 3'-Phosphoadenylyl sulfate + H2O <=> Adenylyl sulfate + Orthophosphate (R00508, EC 3.1.3.7). Catalysed by 3'(2'), 5'-bisphosphate nucleotidase: Hbal_1554.
  O-Succinyl-L-homoserine + Hydrogen sulfide <=> L-Homocysteine + Succinate (R01288, EC 2.5.1.-). Catalysed by O-succinylhomoserine sulfhydrylase: Hbal_0349.
  Methanethiol <=> Dimethyl sulfide. S-Adenosyl-L-methionine + Methanethiol <=> S-Adenosyl-L-homocysteine + Dimethyl sulfide (R11546, EC 2.1.1.334). Catalysed by methanethiol S-methyltransferase: Hbal_1129.
  Thiosulfate <=> Sulfite. Thiosulfate + Cyanide ion <=> Sulfite + Thiocyanate (R01931, EC 2.8.1.1). Catalysed by thiosulfate/3-mercaptopyruvate sulfurtransferase: Hbal_1340.
  D-Glucose 1-phosphate <=> UDP-glucose. UTP + D-Glucose 1-phosphate <=> Diphosphate + UDP-glucose (R00289, EC 2.7.7.9). Catalysed by UTP--glucose-1-phosphate uridylyltransferase: Hbal_2422.
  UDP-glucose <=> UDP-glucuronate. UDP-glucose + H2O + 2 NAD+ <=> UDP-glucuronate + 2 NADH + 2 H+ (R00286, EC 1.1.1.22). Catalysed by UDPglucose 6-dehydrogenase: Hbal_3189.
  O-Phospho-L-serine <=> L-Serine. O-Phospho-L-serine + H2O <=> L-Serine + Orthophosphate (R00582, EC 3.1.3.3). Catalysed by phosphoserine phosphatase: Hbal_0465.
  Ethanol <=> Acetaldehyde. Ethanol + NADP+ <=> Acetaldehyde + NADPH + H+ (R00746, EC 1.1.1.2). Catalysed by alcohol/geraniol dehydrogenase (NADP+): Hbal_1174.
  Ethanol <=> Acetaldehyde. Ethanol + NAD+ <=> Acetaldehyde + NADH + H+ (R00754, EC 1.1.1.1). Catalysed by S-(hydroxymethyl)glutathione dehydrogenase / alcohol dehydrogenase: Hbal_2865.
  D-Fructose 1-phosphate <=> Glycerone phosphate. D-Fructose 1-phosphate <=> Glycerone phosphate + D-Glyceraldehyde (R02568, EC 4.1.2.13). Catalysed by fructose-bisphosphate aldolase, class I: Hbal_2978.
  alpha-D-Glucose <=> beta-D-Glucose (R01602, EC 5.1.3.3). Catalysed by aldose 1-epimerase: Hbal_1855.
  D-Glucono-1,5-lactone <=> D-Gluconic acid. D-Glucono-1,5-lactone + H2O <=> D-Gluconic acid (R01519, EC 3.1.1.17). Catalysed by gluconolactonase: Hbal_3079.
  beta-D-Glucose <=> beta-D-Glucose 6-phosphate. ATP + beta-D-Glucose <=> ADP + beta-D-Glucose 6-phosphate (R01600, EC 2.7.1.2). Catalysed by glucokinase: Hbal_1545.
  alpha-D-Glucose <=> alpha-D-Glucose 6-phosphate. ATP + alpha-D-Glucose <=> ADP + alpha-D-Glucose 6-phosphate (R01786, EC 2.7.1.2). Catalysed by glucokinase: Hbal_1545.
  D-Glucose 1-phosphate <=> alpha-D-Glucose 6-phosphate (R00959, EC 5.4.2.2). Catalysed by phosphomannomutase / phosphoglucomutase: Hbal_2420.
  D-Glucuronate <=> D-Fructuronate (R01482, EC 5.3.1.12). Catalysed by glucuronate isomerase: Hbal_2766.
  Pyridoxamine <=> Pyridoxal. Pyridoxamine + H2O + Oxygen <=> Pyridoxal + Ammonia + Hydrogen peroxide (R01710, EC 1.4.3.5). Catalysed by pyridoxamine 5'-phosphate oxidase: Hbal_1195.
  Pyridoxine <=> Pyridoxal. Pyridoxine + Oxygen <=> Pyridoxal + Hydrogen peroxide (R01711, EC 1.4.3.5). Catalysed by pyridoxamine 5'-phosphate oxidase: Hbal_1195.
  L-Homoserine <=> O-Phospho-L-homoserine. ATP + L-Homoserine <=> ADP + O-Phospho-L-homoserine (R01771, EC 2.7.1.39). Catalysed by homoserine kinase type II: Hbal_1043.
  O-Phospho-L-homoserine <=> L-Threonine. O-Phospho-L-homoserine + H2O <=> L-Threonine + Orthophosphate (R01466, EC 4.2.3.1). Catalysed by threonine synthase: Hbal_1031.
  L-Homoserine <=> L-Aspartate 4-semialdehyde. L-Homoserine + NAD+ <=> L-Aspartate 4-semialdehyde + NADH + H+ (R01773, EC 1.1.1.3). Catalysed by homoserine dehydrogenase: Hbal_1864.
  L-Homoserine <=> L-Aspartate 4-semialdehyde. L-Homoserine + NADP+ <=> L-Aspartate 4-semialdehyde + NADPH + H+ (R01775, EC 1.1.1.3). Catalysed by homoserine dehydrogenase: Hbal_1864.
  L-Homoserine <=> O-Succinyl-L-homoserine. Succinyl-CoA + L-Homoserine <=> CoA + O-Succinyl-L-homoserine (R01777, EC 2.3.1.46). Catalysed by homoserine O-succinyltransferase/O-acetyltransferase: Hbal_0644.
  Pectin <=> Pectate. Pectin + n H2O <=> n Methanol + Pectate (R02362, EC 3.1.1.11). Catalysed by pectinesterase: Hbal_2622.
  L-Rhamnofuranose <=> L-Rhamnono-1,4-lactone. L-Rhamnofuranose + NAD+ <=> L-Rhamnono-1,4-lactone + NADH + H+ (R03942, EC 1.1.1.173). Catalysed by L-rhamnose 1-dehydrogenase: Hbal_2755.
  L-Rhamnonate <=> 2-Dehydro-3-deoxy-L-rhamnonate. L-Rhamnonate <=> 2-Dehydro-3-deoxy-L-rhamnonate + H2O (R03774, EC 4.2.1.90). Catalysed by L-rhamnonate dehydratase: Hbal_2756.
  2-Dehydro-3-deoxy-L-rhamnonate <=> 2,4-Diketo-3-deoxy-L-fuconate. 2-Dehydro-3-deoxy-L-rhamnonate + NAD+ <=> 2,4-Diketo-3-deoxy-L-fuconate + NADH + H+ (R11339, EC 1.1.1.401). Catalysed by 2-dehydro-3-deoxy-L-rhamnonate dehydrogenase (NAD+): Hbal_2758.
  2,4-Diketo-3-deoxy-L-fuconate <=> (S)-Lactate. 2,4-Diketo-3-deoxy-L-fuconate + H2O <=> (S)-Lactate + Pyruvate (R10691, EC 3.7.1.26). Catalysed by 2,4-didehydro-3-deoxy-L-rhamnonate hydrolase: Hbal_2757.
  D-Mannonate <=> D-Fructuronate. D-Mannonate + NAD+ <=> D-Fructuronate + NADH + H+ (R02454, EC 1.1.1.57). Catalysed by fructuronate reductase: Hbal_2811.
  epsilon-Caprolactone <=> 6-Hydroxyhexanoic acid. epsilon-Caprolactone + H2O <=> 6-Hydroxyhexanoic acid (R03751, EC 3.1.1.17). Catalysed by gluconolactonase: Hbal_3079.
  LL-2,6-Diaminoheptanedioate <=> meso-2,6-Diaminoheptanedioate (R02735, EC 5.1.1.7). Catalysed by diaminopimelate epimerase: Hbal_0108.
  meso-2,6-Diaminoheptanedioate <=> L-Lysine. meso-2,6-Diaminoheptanedioate <=> L-Lysine + CO2 (R00451, EC 4.1.1.20). Catalysed by diaminopimelate decarboxylase: Hbal_0237.
  2-Carboxy-2,5-dihydro-5-oxofuran-2-acetate <=> 2-Oxo-2,3-dihydrofuran-5-acetate. 2-Carboxy-2,5-dihydro-5-oxofuran-2-acetate <=> 2-Oxo-2,3-dihydrofuran-5-acetate + CO2 (R03470, EC 4.1.1.44). Catalysed by 4-carboxymuconolactone decarboxylase: Hbal_2006.
  Geraniol <=> Geranial. Geraniol + NADP+ <=> Geranial + NADPH + H+ (R03581, EC 1.1.1.183). Catalysed by alcohol/geraniol dehydrogenase (NADP+): Hbal_1174.
  3-Hydroxy-3-(4-methylpent-3-en-1-yl)glutaryl-CoA <=> 7-Methyl-3-oxo-6-octenoyl-CoA. 3-Hydroxy-3-(4-methylpent-3-en-1-yl)glutaryl-CoA <=> 7-Methyl-3-oxo-6-octenoyl-CoA + Acetate (R08090, EC 4.1.3.4). Catalysed by hydroxymethylglutaryl-CoA lyase: Hbal_1509.
  7-Methyl-3-oxo-6-octenoyl-CoA <=> 5-Methylhex-4-enoyl-CoA + Acetyl-CoA. 7-Methyl-3-oxo-6-octenoyl-CoA + CoA <=> 5-Methylhex-4-enoyl-CoA + Acetyl-CoA (R08091, EC 2.3.1.16). Catalysed by acetyl-CoA acyltransferase: Hbal_2835.
  (2E)-5-Methylhexa-2,4-dienoyl-CoA <=> 3-Hydroxy-5-methylhex-4-enoyl-CoA. (2E)-5-Methylhexa-2,4-dienoyl-CoA + H2O <=> 3-Hydroxy-5-methylhex-4-enoyl-CoA (R08093, EC 4.2.1.17). Catalysed by 3-hydroxyacyl-CoA dehydrogenase / enoyl-CoA hydratase / 3-hydroxybutyryl-CoA epimerase: Hbal_0931.
  3-Hydroxy-5-methylhex-4-enoyl-CoA <=> 5-Methyl-3-oxo-4-hexenoyl-CoA. 3-Hydroxy-5-methylhex-4-enoyl-CoA + NAD+ <=> 5-Methyl-3-oxo-4-hexenoyl-CoA + NADH + H+ (R08094, EC 1.1.1.35). Catalysed by 3-hydroxyacyl-CoA dehydrogenase / enoyl-CoA hydratase / 3-hydroxybutyryl-CoA epimerase: Hbal_0931.
  5-Methyl-3-oxo-4-hexenoyl-CoA <=> 3-Methylcrotonyl-CoA. 5-Methyl-3-oxo-4-hexenoyl-CoA + CoA <=> 3-Methylcrotonyl-CoA + Acetyl-CoA (R08095, EC 2.3.1.16). Catalysed by acetyl-CoA acyltransferase: Hbal_2835.
  O-Phospho-L-serine <=> 3-Phosphonooxypyruvate. O-Phospho-L-serine + 2-Oxoglutarate <=> 3-Phosphonooxypyruvate + L-Glutamate (R04173, EC 2.6.1.52). Catalysed by phosphoserine aminotransferase: Hbal_2409.
  2,3,4,5-Tetrahydrodipicolinate <=> (2S,4S)-4-Hydroxy-2,3,4,5-tetrahydrodipicolinate. 2,3,4,5-Tetrahydrodipicolinate + NAD+ + H2O <=> (2S,4S)-4-Hydroxy-2,3,4,5-tetrahydrodipicolinate + NADH + H+ (R04198, EC 1.17.1.8). Catalysed by 4-hydroxy-tetrahydrodipicolinate reductase: Hbal_3124.
  2,3,4,5-Tetrahydrodipicolinate <=> (2S,4S)-4-Hydroxy-2,3,4,5-tetrahydrodipicolinate. 2,3,4,5-Tetrahydrodipicolinate + NADP+ + H2O <=> (2S,4S)-4-Hydroxy-2,3,4,5-tetrahydrodipicolinate + NADPH + H+ (R04199, EC 1.17.1.8). Catalysed by 4-hydroxy-tetrahydrodipicolinate reductase: Hbal_3124.
  Protoanemonin <=> cis-Acetylacrylate. Protoanemonin + H2O <=> cis-Acetylacrylate (R05510, EC 3.1.1.45). Catalysed by carboxymethylenebutenolidase: Hbal_2445.
  2,3,4,5-Tetrahydrodipicolinate <=> N-Succinyl-2-L-amino-6-oxoheptanedioate. Succinyl-CoA + 2,3,4,5-Tetrahydrodipicolinate + H2O <=> CoA + N-Succinyl-2-L-amino-6-oxoheptanedioate (R04365, EC 2.3.1.117). Catalysed by 2,3,4,5-tetrahydropyridine-2,6-dicarboxylate N-succinyltransferase: Hbal_0872.
  N-Succinyl-LL-2,6-diaminoheptanedioate <=> N-Succinyl-2-L-amino-6-oxoheptanedioate. N-Succinyl-LL-2,6-diaminoheptanedioate + 2-Oxoglutarate <=> N-Succinyl-2-L-amino-6-oxoheptanedioate + L-Glutamate (R04475, EC 2.6.1.17). Catalysed by acetylornithine/N-succinyldiaminopimelate aminotransferase: Hbal_0343, Hbal_1556.
  4-Carboxy-4-hydroxy-2-oxoadipate <=> (1E,3E)-4-Hydroxybuta-1,3-diene-1,2,4-tricarboxylate. 4-Carboxy-4-hydroxy-2-oxoadipate <=> (1E)-4-Oxobut-1-ene-1,2,4-tricarboxylate + H2O (R04478, EC 4.2.1.83). Catalysed by 4-oxalmesaconate hydratase: Hbal_2605.
  cis-4-Carboxymethylenebut-2-en-4-olide <=> 2-Maleylacetate. cis-4-Carboxymethylenebut-2-en-4-olide + H2O <=> 2-Maleylacetate (R03893, EC 3.1.1.45). Catalysed by carboxymethylenebutenolidase: Hbal_2445.
  Chloroacetic acid <=> Glycolate. Chloroacetic acid + H2O <=> Glycolate + Hydrochloric acid (R05287, EC 3.8.1.2). Catalysed by 2-haloacid dehalogenase: Hbal_1412.
  trans-3-Chloro-2-propene-1-ol <=> trans-3-Chloroallyl aldehyde. trans-3-Chloro-2-propene-1-ol + NAD+ <=> trans-3-Chloroallyl aldehyde + NADH + H+ (R05233, EC 1.1.1.1). Catalysed by S-(hydroxymethyl)glutathione dehydrogenase / alcohol dehydrogenase: Hbal_2865.
  cis-3-Chloro-2-propene-1-ol <=> cis-3-Chloroallyl aldehyde. cis-3-Chloro-2-propene-1-ol + NAD+ <=> cis-3-Chloroallyl aldehyde + NADH + H+ (R05234, EC 1.1.1.1). Catalysed by S-(hydroxymethyl)glutathione dehydrogenase / alcohol dehydrogenase: Hbal_2865.
  Benzoylacetyl-CoA <=> Benzoyl-CoA. Benzoylacetyl-CoA + CoA <=> Benzoyl-CoA + Acetyl-CoA (R05506, EC 2.3.1.16). Catalysed by acetyl-CoA acyltransferase: Hbal_2835.
  3-(3-Hydroxyphenyl)propanoic acid <=> 3-(2,3-Dihydroxyphenyl)propanoate. 3-(3-Hydroxyphenyl)propanoic acid + Oxygen + NADH + H+ <=> 3-(2,3-Dihydroxyphenyl)propanoate + H2O + NAD+ (R06786, EC 1.14.13.127). Catalysed by 3-(3-hydroxy-phenyl)propionate hydroxylase: Hbal_2586.
  Phenylpropanoate <=> cis-3-(Carboxy-ethyl)-3,5-cyclo-hexadiene-1,2-diol. Phenylpropanoate + Oxygen + NADH + H+ <=> cis-3-(Carboxy-ethyl)-3,5-cyclo-hexadiene-1,2-diol + NAD+ (R06782, EC 1.14.12.19). Catalysed by 3-phenylpropionate/trans-cinnamate dioxygenase ferredoxin reductase component: Hbal_2481, Hbal_2541, Hbal_2822.
  cis-2-Chloro-4-carboxymethylenebut-2-en-1,4-olide <=> 2-Chloromaleylacetate. cis-2-Chloro-4-carboxymethylenebut-2-en-1,4-olide + H2O <=> 2-Chloromaleylacetate (R05511, EC 3.1.1.45). Catalysed by carboxymethylenebutenolidase: Hbal_2445.
  trans-4-Carboxymethylenebut-2-en-4-olide <=> 2-Maleylacetate. trans-4-Carboxymethylenebut-2-en-4-olide + H2O <=> 2-Maleylacetate (R06838, EC 3.1.1.45). Catalysed by carboxymethylenebutenolidase: Hbal_2445.
  Biuret <=> Urea-1-carboxylate. Biuret + H2O <=> Urea-1-carboxylate + Ammonia (R05563, EC 3.5.1.84). Catalysed by biuret amidohydrolase: Hbal_2536.
  D-Mannonate <=> 2-Dehydro-3-deoxy-D-gluconate. D-Mannonate <=> 2-Dehydro-3-deoxy-D-gluconate + H2O (R05606, EC 4.2.1.8). Catalysed by mannonate dehydratase: Hbal_2786.
  2,5-Dichloro-carboxymethylenebut-2-en-4-olide <=> 2,5-Dichloro-4-oxohex-2-enedioate. 2,5-Dichloro-carboxymethylenebut-2-en-4-olide + H2O <=> 2,5-Dichloro-4-oxohex-2-enedioate (R06835, EC 3.1.1.45). Catalysed by carboxymethylenebutenolidase: Hbal_2445.
  1-Hydroxymethylnaphthalene <=> 1-Naphthaldehyde. 1-Hydroxymethylnaphthalene + NAD+ <=> 1-Naphthaldehyde + NADH + H+ (R06917, EC 1.1.1.1). Catalysed by S-(hydroxymethyl)glutathione dehydrogenase / alcohol dehydrogenase: Hbal_2865.
  (2-Naphthyl)methanol <=> 2-Naphthaldehyde. (2-Naphthyl)methanol + NAD+ <=> 2-Naphthaldehyde + NADH + H+ (R06927, EC 1.1.1.1). Catalysed by S-(hydroxymethyl)glutathione dehydrogenase / alcohol dehydrogenase: Hbal_2865.
  Trinitrotoluene <=> 4-Hydroxylamino-2,6-dinitrotoluene. Trinitrotoluene + 2 NADPH + 2 H+ <=> 4-Hydroxylamino-2,6-dinitrotoluene + 2 NADP+ + H2O (R08014, EC 1.-.-.-). Catalysed by nitroreductase / dihydropteridine reductase: Hbal_1083.
  Trinitrotoluene <=> 4-Hydroxylamino-2,6-dinitrotoluene. Trinitrotoluene + 2 NADH + 2 H+ <=> 4-Hydroxylamino-2,6-dinitrotoluene + 2 NAD+ + H2O (R08017, EC 1.-.-.-). Catalysed by nitroreductase / dihydropteridine reductase: Hbal_1083.
  Trinitrotoluene <=> 2-Hydroxylamino-4,6-dinitrotoluene. Trinitrotoluene + 2 NADH + 2 H+ <=> 2-Hydroxylamino-4,6-dinitrotoluene + 2 NAD+ + H2O (R08042, EC 1.-.-.-). Catalysed by nitroreductase / dihydropteridine reductase: Hbal_1083.
  Nerol <=> cis-Citral. Nerol + NADP+ <=> cis-Citral + NADPH + H+ (R08083, EC 1.1.1.183). Catalysed by alcohol/geraniol dehydrogenase (NADP+): Hbal_1174.
  Links (R)-(+)-Citronellal and Citronellate. (R)-(+)-Citronellal + NAD+ + H2O <=> Citronellate + NADH + H+ (R08087, EC 1.2.1.-). Catalysed by citronellol/citronellal dehydrogenase: Hbal_2478.
  Links (S)-(-)-Citronellal and Citronellate. (S)-(-)-Citronellal + NAD+ + H2O <=> Citronellate + NADH + H+ (R08096, EC 1.2.1.-). Catalysed by citronellol/citronellal dehydrogenase: Hbal_2478.
  5-Fluoromuconolactone <=> 2-Maleylacetate. 5-Fluoromuconolactone + H2O <=> 2-Maleylacetate + Hydrofluoric acid (R08120, EC 3.1.1.45). Catalysed by carboxymethylenebutenolidase: Hbal_2445.
  4-Fluoromuconolactone <=> 2-Maleylacetate. 4-Fluoromuconolactone + H2O <=> 2-Maleylacetate + Hydrofluoric acid (R08121, EC 3.1.1.45). Catalysed by carboxymethylenebutenolidase: Hbal_2445.
  L-Fucose <=> L-Fucono-1,5-lactone. L-Fucose + NAD+ <=> L-Fucono-1,5-lactone + NADH + H+ (R08926, EC 1.1.1.122). Catalysed by D-threo-aldose 1-dehydrogenase: Hbal_2682.
  2-Dehydro-3-deoxy-L-fuconate <=> 2,4-Diketo-3-deoxy-L-fuconate. 2-Dehydro-3-deoxy-L-fuconate + NAD+ <=> 2,4-Diketo-3-deoxy-L-fuconate + NADH + H+ (R10690, EC 1.1.1.434). Catalysed by 2-dehydro-3-deoxy-L-fuconate 4-dehydrogenase: Hbal_2681.
  2,3,5-Trichlorodienelactone <=> 2,3,5-Trichloromaleylacetate. 2,3,5-Trichlorodienelactone + H2O <=> 2,3,5-Trichloromaleylacetate (R09136, EC 3.1.1.45). Catalysed by carboxymethylenebutenolidase: Hbal_2445.
  3-Chloro-2-methyldienelactone <=> 3-Chloro-2-methylmaleylacetate. 3-Chloro-2-methyldienelactone + H2O <=> 3-Chloro-2-methylmaleylacetate (R09220, EC 3.1.1.45). Catalysed by carboxymethylenebutenolidase: Hbal_2445.
  2-Chloro-5-methyl-cis-dienelactone <=> 2-Chloro-5-methylmaleylacetate. 2-Chloro-5-methyl-cis-dienelactone + H2O <=> 2-Chloro-5-methylmaleylacetate (R09222, EC 3.1.1.45). Catalysed by carboxymethylenebutenolidase: Hbal_2445.
  3-O-Methylgallate <=> 2-Pyrone-4,6-dicarboxylate. 3-O-Methylgallate + Oxygen <=> 2-Pyrone-4,6-dicarboxylate + Methanol (R04280, EC 1.13.11.8). Catalysed by protocatechuate 4,5-dioxygenase, alpha chain: Hbal_2593; protocatechuate 4,5-dioxygenase, beta chain: Hbal_2592.
  Gallate <=> (1E)-4-Oxobut-1-ene-1,2,4-tricarboxylate. Gallate + Oxygen <=> (1E)-4-Oxobut-1-ene-1,2,4-tricarboxylate (R09565, EC 1.13.11.8). Catalysed by protocatechuate 4,5-dioxygenase, alpha chain: Hbal_2593; protocatechuate 4,5-dioxygenase, beta chain: Hbal_2592.
  3-O-Methylgallate <=> 4-Carboxy-2-hydroxy-6-methoxy-6-oxohexa-2,4-dienoate. 3-O-Methylgallate + Oxygen <=> 4-Carboxy-2-hydroxy-6-methoxy-6-oxohexa-2,4-dienoate (R09272, EC 1.13.11.8). Catalysed by protocatechuate 4,5-dioxygenase, alpha chain: Hbal_2593; protocatechuate 4,5-dioxygenase, beta chain: Hbal_2592.
  Links beta-Citronellol and (R)-(+)-Citronellal. beta-Citronellol + NAD+ <=> (R)-(+)-Citronellal + NADH + H+ (R10125, EC 1.1.1.-). Catalysed by citronellol/citronellal dehydrogenase: Hbal_2478.
  Links (-)-Citronellol and (S)-(-)-Citronellal. (-)-Citronellol + NAD+ <=> (S)-(-)-Citronellal + NADH + H+ (R10126, EC 1.1.1.-). Catalysed by citronellol/citronellal dehydrogenase: Hbal_2478.
  L-Rhamnose <=> L-Rhamnono-1,4-lactone. L-Rhamnose + NADP+ <=> L-Rhamnono-1,4-lactone + NADPH + H+ (R10788, EC 1.1.1.377, 1.1.1.378). Catalysed by L-rhamnose 1-dehydrogenase: Hbal_2755.
  L-Rhamnose <=> L-Rhamnono-1,4-lactone. L-Rhamnose + NAD+ <=> L-Rhamnono-1,4-lactone + NADH + H+ (R10995, EC 1.1.1.378). Catalysed by L-rhamnose 1-dehydrogenase: Hbal_2755.
  3,24-Dioxocholest-4-en-26-oyl-CoA <=> 3-Oxochol-4-en-24-oyl-CoA. 3,24-Dioxocholest-4-en-26-oyl-CoA + CoA <=> 3-Oxochol-4-en-24-oyl-CoA + Propanoyl-CoA (R13467, EC 2.3.1.16). Catalysed by acetyl-CoA acyltransferase: Hbal_2835.
  3,22-Dioxochol-4-en-24-oyl-CoA <=> 3-Oxopregnene-20-carboxyl-CoA. 3,22-Dioxochol-4-en-24-oyl-CoA + CoA <=> 3-Oxopregnene-20-carboxyl-CoA + Acetyl-CoA (R13471, EC 2.3.1.16). Catalysed by acetyl-CoA acyltransferase: Hbal_2835.
  3-[(3aS,4S,5R,7aS)-5-Hydroxy-7a-methyl-1-oxooctahydro-1H-inden-4-yl]-3-oxopropanoyl-CoA <=> (3aS,4S,5R,7aS)-5-Hydroxy-7a-methyl-1-oxooctahydro-1H-indene-4-carboxyl-CoA + Acetyl-CoA. 3-[(3aS,4S,5R,7aS)-5-Hydroxy-7a-methyl-1-oxooctahydro-1H-inden-4-yl]-3-oxopropanoyl-CoA + CoA <=> (3aS,4S,5R,7aS)-5-Hydroxy-7a-methyl-1-oxooctahydro-1H-indene-4-carboxyl-CoA + Acetyl-CoA (R13479, EC 2.3.1.16). Catalysed by acetyl-CoA acyltransferase: Hbal_2835.
  9-Carboxy-6-methyl-3,7-dioxononanoyl-CoA <=> 7-Carboxy-4-methyl-5-oxoheptanoyl-CoA. 9-Carboxy-6-methyl-3,7-dioxononanoyl-CoA + CoA <=> 7-Carboxy-4-methyl-5-oxoheptanoyl-CoA + Acetyl-CoA (R13483, EC 2.3.1.16). Catalysed by acetyl-CoA acyltransferase: Hbal_2835.

Other genes on the map
  Hbal_2335: ferredoxin [K04755]
  Hbal_2471: ferredoxin [K04755]
  Hbal_2680: protein of unknown function DUF718 [K29028; EC 5.1.3.29]

Name of this pathway: Microbial metabolism in diverse environments - Hirschia baltica
KEGG pathway hba01120

Modules complete in this genome
  Pentose phosphate pathway, non-oxidative phase, fructose-6P => ribose-5P (M00007)
  Entner-Doudoroff pathway, glucose-6P => glyceraldehyde-3P + pyruvate (M00008)
  Assimilatory nitrate reduction, nitrate => ammonia (M00531)
  CAM (Crassulacean acid metabolism), dark (M00168)
  CAM (Crassulacean acid metabolism), light (M00169)
